AGORA2 Escherichia coli P0299438 8: CoA synthesis
Organism: Escherichia coli P0299438 8
12 reactions and 10 genes.

- 3-methyl-2-oxobutanoate + Water + 5,10-Methylenetetrahydrofolate => 2-Dehydropantoate + 5,6,7,8-Tetrahydrofolate in the cytosol. 3-methyl-2-oxobutanoate hydroxymethyltransferase (EC 2.1.2.11), encoded by 1116043.3.340.peg. MetaNetX MNXR3626.
- 2-Dehydropantoate + proton + Nicotinamide adenine dinucleotide phosphate - reduced => Nicotinamide adenine dinucleotide phosphate + (R)-Pantoate in the cytosol. 2-dehydropantoate 2-reductase (EC 1.1.1.169), encoded by 1116043.3.650.peg.
- beta-alanine + ATP + (R)-Pantoate => AMP + proton + (R)-Pantothenate + Diphosphate in the cytosol. pantothenate synthase (EC 6.3.2.1), encoded by 1116043.3.339.peg. MetaNetX MNXR4088.
- ATP + (R)-Pantothenate => D-4-Phosphopantothenate + ADP + proton in the cytosol. Pantothenate Kinase (EC 2.7.1.33), encoded by 1116043.3.4673_7.peg. Rhea 16376; KEGG R03018; MetaNetX MNXR103050.
- D-4-Phosphopantothenate + ATP + L-cysteine => N-((R)-4-Phosphopantothenoyl)-L-cysteine + AMP + proton + Diphosphate in the cytosol. Phosphopantothenate-Cysteine Ligase (EC 6.3.2.-, 6.3.2.5), encoded by ECP02994388_RS21795. Rhea 25159; KEGG R04230; MetaNetX MNXR103120.
- N-((R)-4-Phosphopantothenoyl)-L-cysteine + proton => Carbon dioxide + Pantetheine 4-phosphate in the cytosol. Phosphopantothenoylcysteine Decarboxylase (EC 4.1.1.36), encoded by 1116043.3.4264.peg. Rhea 16796; KEGG R03269; MetaNetX MNXR103098.
- ATP + proton + Pantetheine 4-phosphate => Dephospho-CoA + Diphosphate in the cytosol. Phosphopantetheine Adenylyltransferase (Ec 2.7.7.3), encoded by 1116043.3.4259_15.peg. MetaNetX MNXR4514.
- ATP + Dephospho-CoA => ADP + Coenzyme A + proton in the cytosol. Dephospho Coenzyme A Kinase (EC 2.7.1.24), encoded by 1116043.3.309_12.peg. Rhea 18248; KEGG R00130; MetaNetX MNXR97762.
- ATP + pantetheine <=> ADP + proton + Pantetheine 4-phosphate in the cytosol. ATP:Pantothenate 4-Phosphotransferase (EC 2.7.1.33), encoded by 1116043.3.4673_7.peg. MetaNetX MNXR5843.
- D-4-Phosphopantothenate + CTP + L-cysteine => N-((R)-4-Phosphopantothenoyl)-L-cysteine + CMP + proton + Diphosphate in the cytosol. (R)-4-Phosphopantothenate:L-Cysteine Ligase Ec:6.3.2.5, encoded by 1116043.3.4264.peg. MetaNetX MNXR4400.
- apoprotein + Coenzyme A => acyl carrier protein + proton + adenosine 3,5-bismonophosphate(4-) in the cytosol. acyl-carrier protein synthase (EC 2.7.8.7), encoded by ECP02994388_RS15520. MetaNetX MNXR81542.
- acyl carrier protein + Water => apoprotein + proton + Pantetheine 4-phosphate in the cytosol. [acyl-carrier-protein] phosphodiesterase (EC 3.1.4.14), encoded by ECP02994388_RS03330. MetaNetX MNXR81549.